A KEGG organism pathway
Organism: Macaca mulatta (rhesus monkey) (Eukaryotes > Animals > Mammals > Primates) (part 3 of 15)
The steps and any description are KEGG's general ones. This genome's genes are matched to them by orthology.

Reaction sequence 11:
Step 9: 1-(5'-Phosphoribosyl)-5-amino-4-(N-succinocarboxamide)-imidazole <=> 1-(5'-Phosphoribosyl)-5-amino-4-imidazolecarboxamide. 1-(5'-Phosphoribosyl)-5-amino-4-(N-succinocarboxamide)-imidazole <=> Fumarate + 1-(5'-Phosphoribosyl)-5-amino-4-imidazolecarboxamide (R04559, EC 4.3.2.2). Catalysed by adenylosuccinate lyase: ADSL (709259).
Step 10: 1-(5'-Phosphoribosyl)-5-amino-4-imidazolecarboxamide <=> 1-(5'-Phosphoribosyl)-5-formamido-4-imidazolecarboxamide. 10-Formyltetrahydrofolate + 1-(5'-Phosphoribosyl)-5-amino-4-imidazolecarboxamide <=> Tetrahydrofolate + 1-(5'-Phosphoribosyl)-5-formamido-4-imidazolecarboxamide (R04560, EC 2.1.2.3). Catalysed by phosphoribosylaminoimidazolecarboxamide formyltransferase / IMP cyclohydrolase: ATIC (694819).
Step 11: 1-(5'-Phosphoribosyl)-5-formamido-4-imidazolecarboxamide <=> IMP. IMP + H2O <=> 1-(5'-Phosphoribosyl)-5-formamido-4-imidazolecarboxamide (R01127, EC 3.5.4.10). Catalysed by phosphoribosylaminoimidazolecarboxamide formyltransferase / IMP cyclohydrolase: ATIC.

Reaction sequence 12:
Step 1: L-Lysine <=> N6-(L-1,3-Dicarboxypropyl)-L-lysine. N6-(L-1,3-Dicarboxypropyl)-L-lysine + NADP+ + H2O <=> L-Lysine + 2-Oxoglutarate + NADPH + H+ (R00716, EC 1.5.1.8). Catalysed by alpha-aminoadipic semialdehyde synthase: AASS (694594).
Step 2: N6-(L-1,3-Dicarboxypropyl)-L-lysine <=> L-2-Aminoadipate 6-semialdehyde. N6-(L-1,3-Dicarboxypropyl)-L-lysine + NAD+ + H2O <=> L-Glutamate + L-2-Aminoadipate 6-semialdehyde + NADH + H+ (R02313, EC 1.5.1.9). Catalysed by alpha-aminoadipic semialdehyde synthase: AASS.
Step 3: L-2-Aminoadipate 6-semialdehyde <=> L-2-Aminoadipate. L-2-Aminoadipate 6-semialdehyde + NAD+ + H2O <=> L-2-Aminoadipate + NADH + H+ (R03102, EC 1.2.1.31). Catalysed by aldehyde dehydrogenase family 7 member A1: ALDH7A1 (702749). Alternatively: L-2-Aminoadipate 6-semialdehyde + NADP+ + H2O <=> L-2-Aminoadipate + NADPH + H+ (R03103, EC 1.2.1.31). Catalysed by aldehyde dehydrogenase family 7 member A1: ALDH7A1.
Step 4: L-2-Aminoadipate <=> 2-Oxoadipate. L-2-Aminoadipate + 2-Oxoglutarate <=> 2-Oxoadipate + L-Glutamate (R01939, EC 2.6.1.39). Catalysed by kynurenine/2-aminoadipate aminotransferase: AADAT (695264).
Step 5: 2-Oxoadipate + Enzyme N6-(lipoyl)lysine => [Dihydrolipoyllysine-residue succinyltransferase] S-glutaryldihydrolipoyllysine. 2-Oxoadipate + Enzyme N6-(lipoyl)lysine <=> [Dihydrolipoyllysine-residue succinyltransferase] S-glutaryldihydrolipoyllysine + CO2 (R01940, EC 1.2.4.-). Catalysed by 2-oxoadipate dehydrogenase E1 component: DHTKD1 (696445). Alternatively: 2-Oxoadipate + Thiamin diphosphate <=> 4-Carboxy-1-hydroxybutyryl-ThPP + CO2 (R13166, EC 1.2.4.-). Catalysed by 2-oxoadipate dehydrogenase E1 component: DHTKD1. Then: 4-Carboxy-1-hydroxybutyryl-ThPP + Enzyme N6-(lipoyl)lysine <=> [Dihydrolipoyllysine-residue succinyltransferase] S-glutaryldihydrolipoyllysine + Thiamin diphosphate (R13167, EC 1.2.4.-). Catalysed by 2-oxoadipate dehydrogenase E1 component: DHTKD1.
Step 6: [Dihydrolipoyllysine-residue succinyltransferase] S-glutaryldihydrolipoyllysine => Glutaryl-CoA. Glutaryl-CoA + Enzyme N6-(dihydrolipoyl)lysine <=> CoA + [Dihydrolipoyllysine-residue succinyltransferase] S-glutaryldihydrolipoyllysine (R02571, EC 2.3.1.61). Catalysed by 2-oxoglutarate dehydrogenase E2 component (dihydrolipoamide succinyltransferase): DLST.
Alternative to steps 5-6: 2-Oxoadipate <=> Glutaryl-CoA. 2-Oxoadipate + CoA + NAD+ <=> Glutaryl-CoA + CO2 + NADH + H+ (R01933, EC 1.2.1.-). Catalysed by dihydrolipoyl dehydrogenase: DLD; 2-oxoglutarate dehydrogenase E2 component (dihydrolipoamide succinyltransferase): DLST; 2-oxoadipate dehydrogenase E1 component: DHTKD1.
Step 7: New starting compound: Enzyme N6-(dihydrolipoyl)lysine <=> Enzyme N6-(lipoyl)lysine. Reaction R07618 (DLD), as in step 6 of reaction sequence 7.
Step 8: From the product of step 6: Glutaryl-CoA <=> Crotonoyl-CoA. Glutaryl-CoA + Electron-transferring flavoprotein <=> Crotonoyl-CoA + Reduced electron-transferring flavoprotein + CO2 (R02488, EC 1.3.8.6). Catalysed by glutaryl-CoA dehydrogenase: GCDH (716935).
Step 9: Crotonoyl-CoA <=> (S)-3-Hydroxybutanoyl-CoA. Reaction R03026 (ECHS1, EHHADH, HADHA), as in step 26 of reaction sequence 3.
Step 10: (S)-3-Hydroxybutanoyl-CoA <=> Acetoacetyl-CoA. Reaction R01975 (HADH, EHHADH), as in step 27 of reaction sequence 3.

Reaction sequence 13:
Step 1: Pregnenolone <=> 17alpha-Hydroxypregnenolone. Pregnenolone + [Reduced NADPH---hemoprotein reductase] + Oxygen <=> 17alpha-Hydroxypregnenolone + [Oxidized NADPH---hemoprotein reductase] + H2O (R03783, EC 1.14.14.19). Catalysed by steroid 17alpha-monooxygenase / 17alpha-hydroxyprogesterone deacetylase: CYP17A1 (678693).
Step 2: 17alpha-Hydroxypregnenolone <=> 17alpha-Hydroxyprogesterone. 17alpha-Hydroxypregnenolone + NAD+ <=> 17alpha-Hydroxyprogesterone + NADH + H+ (R03327, EC 1.1.1.145, 5.3.3.1). Catalysed by 3beta-hydroxy-Delta5-steroid dehydrogenase / steroid Delta-isomerase: HSD3B2 (712686), HSD3B1 (713091), 713272, 715337.
Step 3: 17alpha-Hydroxyprogesterone <=> 5alpha-Pregnan-17alpha-ol-3,20-dione. 5alpha-Pregnan-17alpha-ol-3,20-dione + NADP+ <=> 17alpha-Hydroxyprogesterone + NADPH + H+ (R13215, EC 1.3.1.22). Catalysed by 3-oxo-5-alpha-steroid 4-dehydrogenase 1: SRD5A1 (695103).
Step 4: 5alpha-Pregnan-17alpha-ol-3,20-dione <=> 5alpha-Pregnane-3alpha,17alpha-diol-20-one. 5alpha-Pregnan-17alpha-ol-3,20-dione + NADH + H+ <=> 5alpha-Pregnane-3alpha,17alpha-diol-20-one + NAD+ (R13216, EC 1.1.1.239, 1.1.1.357). Catalysed by 3alpha-hydroxysteroid 3-dehydrogenase / chlordecone reductase: 722483, AKR1C4; 17beta-estradiol 17-dehydrogenase / all-trans-retinol dehydrogenase (NAD+) / 3alpha(17beta)-hydroxysteroid dehydrogenase (NAD+): HSD17B6 (713549). Alternatively: 5alpha-Pregnan-17alpha-ol-3,20-dione + NADPH + H+ <=> 5alpha-Pregnane-3alpha,17alpha-diol-20-one + NADP+ (R13217, EC 1.1.1.357). Catalysed by 3alpha-hydroxysteroid 3-dehydrogenase / chlordecone reductase: 722483, AKR1C4.
Step 5: 5alpha-Pregnane-3alpha,17alpha-diol-20-one <=> Androsterone. 5alpha-Pregnane-3alpha,17alpha-diol-20-one + [Reduced NADPH---hemoprotein reductase] + Oxygen <=> Androsterone + Acetate + [Oxidized NADPH---hemoprotein reductase] + H2O (R13218, EC 1.14.14.32). Catalysed by steroid 17alpha-monooxygenase / 17alpha-hydroxyprogesterone deacetylase: CYP17A1.
Step 6: Androsterone <=> Androstan-3alpha,17beta-diol. Androstan-3alpha,17beta-diol + NAD+ <=> Androsterone + NADH + H+ (R13039, EC 1.1.1.51, 1.1.1.-). Catalysed by aldo-keto reductase family 1 member C3: 100430336, 711440, AKR1C8 (722485), 722496; hydroxysteroid 17beta dehydrogenase 11: HSD17B11 (701203). Alternatively: Androsterone + NADPH + H+ <=> Androstan-3alpha,17beta-diol + NADP+ (R13219, EC 1.1.1.51, 1.1.1.64). Catalysed by aldo-keto reductase family 1 member C3: 100430336, 711440, AKR1C8, 722496; testosterone 17beta-dehydrogenase (NADP+): HSD17B3 (709843).
Step 7: Androstan-3alpha,17beta-diol <=> Dihydrotestosterone. Androstan-3alpha,17beta-diol + NAD+ <=> Dihydrotestosterone + NADH + H+ (R04330, EC 1.1.1.239, 1.1.1.-). Catalysed by 17beta-estradiol 17-dehydrogenase / all-trans-retinol dehydrogenase (NAD+) / 3alpha(17beta)-hydroxysteroid dehydrogenase (NAD+): HSD17B6; 11-cis-retinol dehydrogenase / 3alpha-hydroxysteroid dehydrogenase: RDH5 (709644); retinol dehydrogenase / 3alpha-hydroxysteroid dehydrogenase: DHRS9 (705554). Alternatively: Androstan-3alpha,17beta-diol + NADP+ <=> Dihydrotestosterone + NADPH + H+ (R08963, EC 1.1.1.357, 1.1.1.50). Catalysed by 3alpha-hydroxysteroid 3-dehydrogenase / chlordecone reductase: 722483, AKR1C4.

Reaction sequence 14 (genes listed for only part of it):
Step 1: L-Methionine <=> S-Adenosyl-L-methionine. Orthophosphate + Diphosphate + S-Adenosyl-L-methionine <=> ATP + L-Methionine + H2O (R00177, EC 2.5.1.6). Catalysed by S-adenosylmethionine synthetase: MAT2A (695362), MAT2B (698119), MAT1A (700519).
Step 2: S-Adenosyl-L-methionine <=> S-Adenosylmethioninamine. S-Adenosyl-L-methionine + H+ <=> S-Adenosylmethioninamine + CO2 (R00178, EC 4.1.1.50). Catalysed by S-adenosylmethionine decarboxylase: AMD1 (698042).
Step 3: S-Adenosylmethioninamine <=> 5'-Methylthioadenosine. S-Adenosylmethioninamine + Putrescine <=> 5'-Methylthioadenosine + Spermidine (R01920, EC 2.5.1.16). Catalysed by spermidine synthase: SRM (714028).
Step 4: 5'-Methylthioadenosine <=> 5-Methylthio-D-ribose. Reaction R01401. No gene is listed for this step.
Step 5: 5-Methylthio-D-ribose <=> S-Methyl-5-thio-D-ribose 1-phosphate. Reaction R04143. No gene is listed for this step.
Alternative to steps 4-5: 5'-Methylthioadenosine <=> S-Methyl-5-thio-D-ribose 1-phosphate. 5'-Methylthioadenosine + Orthophosphate <=> Adenine + S-Methyl-5-thio-D-ribose 1-phosphate (R01402, EC 2.4.2.28). Catalysed by 5'-methylthioadenosine phosphorylase: MTAP (709020); purine-nucleoside/S-methyl-5'-thioadenosine phosphorylase / adenosine deaminase: LACC1 (700834).
Step 6: S-Methyl-5-thio-D-ribose 1-phosphate <=> S-Methyl-5-thio-D-ribulose 1-phosphate (R04420, EC 5.3.1.23). Catalysed by methylthioribose-1-phosphate isomerase: MRI1 (718413).
Step 7: S-Methyl-5-thio-D-ribulose 1-phosphate <=> 2,3-Diketo-5-methylthiopentyl-1-phosphate. S-Methyl-5-thio-D-ribulose 1-phosphate <=> 2,3-Diketo-5-methylthiopentyl-1-phosphate + H2O (R07392, EC 4.2.1.109). Catalysed by methylthioribulose-1-phosphate dehydratase: APIP (717291).
Step 8: 2,3-Diketo-5-methylthiopentyl-1-phosphate <=> 2-Hydroxy-3-keto-5-methylthiopentenyl-1-phosphate. Reaction R07393. No gene is listed for this step.
Step 9: 2-Hydroxy-3-keto-5-methylthiopentenyl-1-phosphate <=> 1,2-Dihydroxy-5-(methylthio)pent-1-en-3-one. Reaction R07394. No gene is listed for this step.
Alternative to steps 8-9: 2,3-Diketo-5-methylthiopentyl-1-phosphate <=> 1,2-Dihydroxy-5-(methylthio)pent-1-en-3-one. 2,3-Diketo-5-methylthiopentyl-1-phosphate + H2O <=> 1,2-Dihydroxy-5-(methylthio)pent-1-en-3-one + Orthophosphate (R07395, EC 3.1.3.77). Catalysed by enolase-phosphatase E1: ENOPH1 (106998330), 699388.
Step 10: 1,2-Dihydroxy-5-(methylthio)pent-1-en-3-one <=> 4-Methylthio-2-oxobutanoic acid. 1,2-Dihydroxy-5-(methylthio)pent-1-en-3-one + Oxygen <=> 4-Methylthio-2-oxobutanoic acid + Formate (R07364, EC 1.13.11.54). Catalysed by 1,2-dihydroxy-3-keto-5-methylthiopentene dioxygenase: ADI1 (722050).
Step 11: 4-Methylthio-2-oxobutanoic acid <=> L-Methionine. 4-Methylthio-2-oxobutanoic acid + L-Glutamate <=> L-Methionine + 2-Oxoglutarate (R07396, EC 2.6.1.5). Catalysed by tyrosine aminotransferase: TAT (708005).

Reaction sequence 15:
Step 1: L-Leucine <=> 4-Methyl-2-oxopentanoate. L-Leucine + 2-Oxoglutarate <=> 4-Methyl-2-oxopentanoate + L-Glutamate (R01090, EC 2.6.1.42). Catalysed by branched-chain amino acid aminotransferase: BCAT1 (707321), BCAT2 (718305).
Step 2: 4-Methyl-2-oxopentanoate + Enzyme N6-(lipoyl)lysine => [Dihydrolipoyllysine-residue (2-methylpropanoyl)transferase] S-(3-methylbutanoyl)dihydrolipoyllysine. 4-Methyl-2-oxopentanoate + Thiamin diphosphate <=> 3-Methyl-1-hydroxybutyl-ThPP + CO2 (R07601, EC 1.2.4.4). Catalysed by 2-oxoisovalerate dehydrogenase E1 component subunit alpha: BCKDHA (106994773), 704978; 2-oxoisovalerate dehydrogenase E1 component subunit beta: BCKDHB (718472). Then: 3-Methyl-1-hydroxybutyl-ThPP + Enzyme N6-(lipoyl)lysine <=> [Dihydrolipoyllysine-residue (2-methylpropanoyl)transferase] S-(3-methylbutanoyl)dihydrolipoyllysine + Thiamin diphosphate (R07602, EC 1.2.4.4). Catalysed by 2-oxoisovalerate dehydrogenase E1 component subunit alpha: BCKDHA, 704978; 2-oxoisovalerate dehydrogenase E1 component subunit beta: BCKDHB.
Step 3: [Dihydrolipoyllysine-residue (2-methylpropanoyl)transferase] S-(3-methylbutanoyl)dihydrolipoyllysine <=> 3-Methylbutanoyl-CoA + Enzyme N6-(dihydrolipoyl)lysine. 3-Methylbutanoyl-CoA + Enzyme N6-(dihydrolipoyl)lysine <=> CoA + [Dihydrolipoyllysine-residue (2-methylpropanoyl)transferase] S-(3-methylbutanoyl)dihydrolipoyllysine (R04097, EC 2.3.1.168). Catalysed by 2-oxoisovalerate dehydrogenase E2 component (dihydrolipoyl transacylase): DBT (711547).
Step 4: Enzyme N6-(dihydrolipoyl)lysine <=> Enzyme N6-(lipoyl)lysine. Reaction R07618 (DLD), as in step 6 of reaction sequence 7.
Step 5: From the product of step 3: 3-Methylbutanoyl-CoA <=> 3-Methylcrotonyl-CoA. 3-Methylbutanoyl-CoA + FAD <=> 3-Methylcrotonyl-CoA + FADH2 (R04095, EC 1.3.8.4, 1.3.8.7). Catalysed by acyl-CoA dehydrogenase: ACADM; isovaleryl-CoA dehydrogenase: IVD (702867).
Step 6: 3-Methylcrotonyl-CoA <=> 3-Methylglutaconyl-CoA. ATP + 3-Methylcrotonyl-CoA + HCO3- <=> ADP + Orthophosphate + 3-Methylglutaconyl-CoA (R04138, EC 6.4.1.4). Catalysed by 3-methylcrotonyl-CoA carboxylase alpha subunit: MCCC1 (708258); 3-methylcrotonyl-CoA carboxylase beta subunit: MCCC2 (701211).
Step 7: 3-Methylglutaconyl-CoA <=> (S)-3-Hydroxy-3-methylglutaryl-CoA. (S)-3-Hydroxy-3-methylglutaryl-CoA <=> 3-Methylglutaconyl-CoA + H2O (R02085, EC 4.2.1.18). Catalysed by methylglutaconyl-CoA hydratase: AUH (704542).
Step 8: (S)-3-Hydroxy-3-methylglutaryl-CoA <=> Acetoacetate. (S)-3-Hydroxy-3-methylglutaryl-CoA <=> Acetyl-CoA + Acetoacetate (R01360, EC 4.1.3.4). Catalysed by hydroxymethylglutaryl-CoA lyase: HMGCL (710833), HMGCLL1 (714982).

Reaction sequence 16:
Step 1: 1-Phosphatidyl-D-myo-inositol <=> (GlcNAc)1 (Ino-P)1. UDP-N-acetyl-D-glucosamine + 1-Phosphatidyl-D-myo-inositol <=> UDP + G00143 (R05916, EC 2.4.1.198). Catalysed by phosphatidylinositol N-acetylglucosaminyltransferase subunit A: PIGA (712514); phosphatidylinositol N-acetylglucosaminyltransferase subunit H: PIGH (710780); phosphatidylinositol N-acetylglucosaminyltransferase subunit C: PIGC (705657); phosphatidylinositol N-acetylglucosaminyltransferase subunit Q: PIGQ (696123); phosphatidylinositol N-acetylglucosaminyltransferase subunit P: 100429200, PIGP (696305); dolichol phosphate-mannose biosynthesis regulatory protein: DPM2 (698709); phosphatidylinositol N-acetylglucosaminyltransferase subunit Y: PIGY (100426107).
Step 2: (GlcNAc)1 (Ino-P)1 <=> (GlcN)1 (Ino-P)1. G00143 + H2O <=> G00144 + Acetate (R05917, EC 3.5.1.89). Catalysed by N-acetylglucosaminylphosphatidylinositol deacetylase: PIGL (696605).
Step 3: (GlcN)1 (Ino-P)1 <=> (GlcN)1 (Ino(acyl)-P)1. G00144 + Palmitoyl-CoA <=> G00145 + CoA (R05918, EC 2.3.-.-). Catalysed by glucosaminylphosphatidylinositol acyltransferase: PIGW (717088).
Step 4: (GlcN)1 (Ino(acyl)-P)1 <=> (GlcN)1 (Ino(acyl)-P)1 (Man)1. Dolichyl phosphate D-mannose + G00145 <=> Dolichyl phosphate + G00146 (R05919, EC 2.4.1.-). Catalysed by GPI mannosyltransferase 1 subunit M: PIGM (719582); GPI mannosyltransferase 1 subunit X: PIGX (708566).
Step 5: (GlcN)1 (Ino(acyl)-P)1 (Man)1 <=> (GlcN)1 (Ino(acyl)-P)1 (Man)2. G00146 + Dolichyl phosphate D-mannose <=> G13128 + Dolichyl phosphate (R12350, EC 2.4.1.-). Catalysed by GPI mannosyltransferase 2: PIGV (714898).
Step 6: (GlcN)1 (Ino(acyl)-P)1 (Man)2 <=> (GlcN)1 (Ino(acyl)-P)1 (Man)2 (EtN)1 (P)1. G13128 + Phosphatidylethanolamine <=> G00148 + 1,2-Diacyl-sn-glycerol (R12351, EC 2.7.-.-). Catalysed by GPI ethanolamine phosphate transferase 1: PIGN (699219).
Step 7: (GlcN)1 (Ino(acyl)-P)1 (Man)2 (EtN)1 (P)1 <=> (GlcN)1 (Ino(acyl)-P)1 (Man)3 (EtN)1 (P)1. Dolichyl phosphate D-mannose + G00148 <=> Dolichyl phosphate + G00149 (R05922, EC 2.4.1.-). Catalysed by GPI mannosyltransferase 3: PIGB (698122).
Step 8: (GlcN)1 (Ino(acyl)-P)1 (Man)3 (EtN)1 (P)1 <=> (GlcN)1 (Ino(acyl)-P)1 (Man)3 (EtN)2 (P)2. Phosphatidylethanolamine + G00149 <=> 1,2-Diacyl-sn-glycerol + G13044 (R08107, EC 2.7.-.-). Catalysed by GPI ethanolamine phosphate transferase 2/3 subunit F: PIGF (714844); GPI ethanolamine phosphate transferase 3 subunit O: PIGO (698588).
Step 9: (GlcN)1 (Ino(acyl)-P)1 (Man)3 (EtN)2 (P)2 <=> (GlcN)1 (Ino(acyl)-P)1 (Man)3 (EtN)3 (P)3. Phosphatidylethanolamine + G13044 <=> 1,2-Diacyl-sn-glycerol + G13152 (R12702, EC 2.7.-.-). Catalysed by GPI ethanolamine phosphate transferase 2/3 subunit F: PIGF; ethanolamine phosphate transferase 2 subunit G: PIGG (714088).

Reaction sequence 17:
Step 1: Oxaloacetate <=> Phosphoenolpyruvate. GTP + Oxaloacetate <=> GDP + Phosphoenolpyruvate + CO2 (R00431, EC 4.1.1.32). Catalysed by phosphoenolpyruvate carboxykinase (GTP): PCK1 (696207), PCK2 (714922). Alternatively: ITP + Oxaloacetate <=> IDP + Phosphoenolpyruvate + CO2 (R00726, EC 4.1.1.32). Catalysed by phosphoenolpyruvate carboxykinase (GTP): PCK1, PCK2.
Step 2: Phosphoenolpyruvate <=> 2-Phospho-D-glycerate. Reaction R00658 (694593, 704931, ENO1, ENO2, ENO3, ENO4), as in step 9 of reaction sequence 9.
Step 3: 2-Phospho-D-glycerate <=> 3-Phospho-D-glycerate. Reaction R01518 (694418, 696959, PGAM1, 714548, PGAM2, BPGM), as in step 8 of reaction sequence 9.
Step 4: 3-Phospho-D-glycerate <=> 3-Phospho-D-glyceroyl phosphate. Reaction R01512 (704249, PGK1, PGK2), as in step 7 of reaction sequence 9.
Step 5: 3-Phospho-D-glyceroyl phosphate <=> D-Glyceraldehyde 3-phosphate. Reaction R01061 (GAPDH, GAPDHS), as in step 6 of reaction sequence 9.
Step 6: D-Glyceraldehyde 3-phosphate <=> Glycerone phosphate. Reaction R01015 (700465, 706960, TPI1), as in step 5 of reaction sequence 9.
Step 7: Glycerone phosphate + D-Glyceraldehyde 3-phosphate <=> D-Fructose 1,6-bisphosphate. Reaction R01068 (698034, ALDOA, ALDOC, ALDOB), as in step 4 of reaction sequence 9.
Step 8: D-Fructose 1,6-bisphosphate <=> D-Fructose 6-phosphate. D-Fructose 1,6-bisphosphate + H2O <=> D-Fructose 6-phosphate + Orthophosphate (R00762, EC 3.1.3.11). Catalysed by fructose-1,6-bisphosphatase I: FBP2 (100430821), FBP1 (709022).

Reaction sequence 18:
Step 1: UDP-glucose <=> UDP-glucuronate. UDP-glucose + H2O + 2 NAD+ <=> UDP-glucuronate + 2 NADH + 2 H+ (R00286, EC 1.1.1.22). Catalysed by UDPglucose 6-dehydrogenase: UGDH (699500).
Step 2: UDP-glucuronate <=> beta-D-Glucuronoside. UDP-glucuronate + ROH <=> UDP + beta-D-Glucuronoside (R01383, EC 2.4.1.17). Catalysed by glucuronosyltransferase: 100427327, 106992774, 114671445, 114678332, UGT2B33 (574147), UGT1A1 (574210), UGT2B9*2 (613249), UGT2B7 (708989), UGT2B4 (709132), 709234, UGT2A3 (709420), 710412, 718141, 720405.
Step 3: beta-D-Glucuronoside <=> D-Glucuronate. H2O + beta-D-Glucuronoside <=> D-Glucuronate + Alcohol (R01478, EC 3.2.1.31). Catalysed by beta-glucuronidase: 677692, GUSBA (697348); klotho: KL (714042).
Step 4: D-Glucuronate <=> L-Gulonate. L-Gulonate + NADP+ <=> D-Glucuronate + NADPH + H+ (R01481, EC 1.1.1.2). Catalysed by alcohol dehydrogenase (NADP+): AKR1A1 (693380).
Step 5: L-Gulonate <=> 3-Dehydro-L-gulonate. L-Gulonate + NAD+ <=> 3-Dehydro-L-gulonate + NADH + H+ (R02640, EC 1.1.1.45). Catalysed by L-gulonate 3-dehydrogenase: CRYL1 (703988).
Step 6: 3-Dehydro-L-gulonate <=> L-Xylulose. 3-Dehydro-L-gulonate <=> L-Xylulose + CO2 (R01905, EC 4.1.1.34). Catalysed by dehydro-L-gulonate decarboxylase: BKGD (696483).
Step 7: L-Xylulose <=> Xylitol. Xylitol + NADP+ <=> L-Xylulose + NADPH + H+ (R01904, EC 1.1.1.10). Catalysed by L-xylulose reductase: DCXR (715513).
Step 8: Xylitol <=> D-Xylulose. Xylitol + NAD+ <=> D-Xylulose + NADH + H+ (R01896, EC 1.1.1.14). Catalysed by L-iditol 2-dehydrogenase: SORD (712784).
Step 9: D-Xylulose <=> D-Xylulose 5-phosphate. ATP + D-Xylulose <=> ADP + D-Xylulose 5-phosphate (R01639, EC 2.7.1.17). Catalysed by xylulokinase: XYLB (695879).

Reaction sequence 19:
Step 1: (GlcNAc)3 (Man)5 (Asn)1 <=> (GlcNAc)3 (Man)3 (Asn)1. G00013 + 2 H2O <=> G00014 + 2 alpha-D-Mannose (R05984, EC 3.2.1.114). Catalysed by alpha-mannosidase II: MAN2A1 (705480), MAN2A2 (715720).
Step 2: (GlcNAc)3 (Man)3 (Asn)1 <=> (GlcNAc)4 (Man)3 (Asn)1. UDP-N-acetyl-D-glucosamine + G00014 <=> UDP + G00015 (R05985, EC 2.4.1.143). Catalysed by alpha-1,6-mannosyl-glycoprotein beta-1,2-N-acetylglucosaminyltransferase: MGAT2 (706426).
Step 3: (GlcNAc)4 (Man)3 (Asn)1 <=> (GlcNAc)5 (Man)3 (Asn)1. UDP-N-acetyl-D-glucosamine + G00015 <=> UDP + G00019 (R05986, EC 2.4.1.144). Catalysed by beta-1,4-mannosyl-glycoprotein beta-1,4-N-acetylglucosaminyltransferase: MGAT3 (703643).
Step 4: From the product of step 2: (GlcNAc)4 (Man)3 (Asn)1 <=> (GlcNAc)5 (Man)3 (Asn)1. UDP-N-acetyl-D-glucosamine + G00015 <=> UDP + G00020 (R05987, EC 2.4.1.145). Catalysed by alpha-1,3-mannosylglycoprotein beta-1,4-N-acetylglucosaminyltransferase A/B: MGAT4D (701630), MGAT4B (705006), MGAT4A (708094).
Step 5: (GlcNAc)5 (Man)3 (Asn)1 <=> (GlcNAc)6 (Man)3 (Asn)1. UDP-N-acetyl-D-glucosamine + G00020 <=> UDP + G00021 (R05991, EC 2.4.1.155). Catalysed by alpha-1,3(6)-mannosylglycoprotein beta-1,6-N-acetyl-glucosaminyltransferase: MGAT5 (709108); mannosyl alpha-1,6-glycoprotein beta-1,6-N-acetyl-glucosaminyltransferase, isozyme B: MGAT5B (708299).
Step 6: (GlcNAc)6 (Man)3 (Asn)1 <=> (GlcNAc)7 (Man)3 (Asn)1. UDP-N-acetyl-D-glucosamine + G00021 <=> UDP + G00022 (R05992, EC 2.4.1.201). Catalysed by alpha-1,3-mannosylglycoprotein beta-1,4-N-acetylglucosaminyltransferase C: MGAT4C (700450), MGAT4F (705617).
Step 7: From the product of step 2: (GlcNAc)4 (Man)3 (Asn)1 <=> Core fucose. GDP-L-fucose + G00015 <=> GDP + Core fucose (R05988, EC 2.4.1.68). Catalysed by glycoprotein 6-alpha-L-fucosyltransferase: FUT8 (708839).
Step 8: Core fucose <=> (Gal)2 (GlcNAc)4 (LFuc)1 (Man)3 (Asn)1. 2 UDP-D-galactose + Core fucose <=> 2 UDP + G00017 (R05989, EC 2.4.1.38). Catalysed by beta-1,4-galactosyltransferase 1: B4GALT1 (703541); beta-1,4-galactosyltransferase 2: B4GALT2 (704038); beta-1,4-galactosyltransferase 3: B4GALT3 (719920).
Step 9: (Gal)2 (GlcNAc)4 (LFuc)1 (Man)3 (Asn)1 <=> DS 3. 2 CMP-N-acetylneuraminate + G00017 <=> 2 CMP + DS 3 (R05990, EC 2.4.3.1). Catalysed by beta-galactoside alpha-2,6-sialyltransferase (sialyltransferase 1): ST6GAL1 (708113).

Reaction sequence 20:
Step 1: AMP <=> IMP. AMP + H2O <=> IMP + Ammonia (R00181, EC 3.5.4.6). Catalysed by AMP deaminase: AMPD2 (699561), AMPD3 (703186), AMPD1 (708801).
Step 2: IMP <=> Inosine. IMP + H2O <=> Inosine + Orthophosphate (R01126, EC 3.1.3.5). Catalysed by 5'-nucleotidase: NT5M (698591), NT5C1B (700321), NT5C (700964), NT5DC4 (704273), NT5C2 (714292), NT5C1A (716159); 5'-nucleotidase: NT5E (696509).
Step 3: From the substrate of step 1: AMP <=> Adenosine. AMP + H2O <=> Adenosine + Orthophosphate (R00183, EC 3.1.3.5). Catalysed by 5'-nucleotidase: NT5M, NT5C1B, NT5C, NT5DC4, NT5C2, NT5C1A; 5'-nucleotidase: NT5E.
Step 4: Adenosine <=> Inosine. Adenosine + H2O <=> Inosine + Ammonia (R01560, EC 3.5.4.4). Catalysed by adenosine deaminase: ADA (717897); purine-nucleoside/S-methyl-5'-thioadenosine phosphorylase / adenosine deaminase: LACC1; adenosine deaminase CECR1: ADA2 (709295).
Step 5: Inosine <=> Hypoxanthine. Inosine + Orthophosphate <=> Hypoxanthine + alpha-D-Ribose 1-phosphate (R01863, EC 2.4.2.1). Catalysed by purine-nucleoside phosphorylase: PNP (704183); purine-nucleoside/S-methyl-5'-thioadenosine phosphorylase / adenosine deaminase: LACC1.
Step 6: Hypoxanthine <=> Xanthine. Hypoxanthine + NAD+ + H2O <=> Xanthine + NADH + H+ (R01768, EC 1.17.1.4). Catalysed by xanthine dehydrogenase/oxidase: XDH (708046). Alternatively: Hypoxanthine + Oxygen + H2O <=> Xanthine + Hydrogen peroxide (R01769, EC 1.17.3.2). Catalysed by xanthine dehydrogenase/oxidase: XDH.
Step 7: Xanthine <=> Urate. Xanthine + NAD+ + H2O <=> Urate + NADH + H+ (R02103, EC 1.17.1.4). Catalysed by xanthine dehydrogenase/oxidase: XDH. Alternatively: Xanthine + H2O + Oxygen <=> Urate + Hydrogen peroxide (R02107, EC 1.17.3.2). Catalysed by xanthine dehydrogenase/oxidase: XDH.

Reaction sequence 21:
Step 1: ADP <=> dADP. dADP + Thioredoxin disulfide + H2O <=> Thioredoxin + ADP (R02017, EC 1.17.4.1). Catalysed by ribonucleoside-diphosphate reductase subunit M1: RRM1 (717990); ribonucleoside-diphosphate reductase subunit M2: RRM2 (703138), RRM2B (707062).
Step 2: dADP <=> dATP. ATP + dADP <=> ADP + dATP (R01137, EC 2.7.4.6). Catalysed by nucleoside-diphosphate kinase: NME1 (100533956), NME2 (100533957), NME4 (695649), NME7 (704372), NME6 (710664), NME3 (722479); adenylate/nucleoside-diphosphate kinase: AK9 (700039).
Step 3: New starting compound: GDP <=> dGDP. dGDP + Thioredoxin disulfide + H2O <=> GDP + Thioredoxin (R02019, EC 1.17.4.1). Catalysed by ribonucleoside-diphosphate reductase subunit M1: RRM1; ribonucleoside-diphosphate reductase subunit M2: RRM2, RRM2B.
Step 4: dGDP <=> dGTP. ATP + dGDP <=> ADP + dGTP (R01857, EC 2.7.4.6). Catalysed by nucleoside-diphosphate kinase: NME1, NME2, NME4, NME7, NME6, NME3; adenylate/nucleoside-diphosphate kinase: AK9.
Step 5: New starting compound: CDP <=> dCDP. dCDP + Thioredoxin disulfide + H2O <=> Thioredoxin + CDP (R02024, EC 1.17.4.1). Catalysed by ribonucleoside-diphosphate reductase subunit M1: RRM1; ribonucleoside-diphosphate reductase subunit M2: RRM2, RRM2B.
Step 6: dCDP <=> dCTP. ATP + dCDP <=> ADP + dCTP (R02326, EC 2.7.4.6). Catalysed by nucleoside-diphosphate kinase: NME1, NME2, NME4, NME7, NME6, NME3; adenylate/nucleoside-diphosphate kinase: AK9.
Step 7: New starting compound: UDP <=> dUDP. dUDP + Thioredoxin disulfide + H2O <=> Thioredoxin + UDP (R02018, EC 1.17.4.1). Catalysed by ribonucleoside-diphosphate reductase subunit M1: RRM1; ribonucleoside-diphosphate reductase subunit M2: RRM2, RRM2B.
Step 8: dUDP <=> dUTP. ATP + dUDP <=> ADP + dUTP (R02331, EC 2.7.4.6). Catalysed by nucleoside-diphosphate kinase: NME1, NME2, NME4, NME7, NME6, NME3; adenylate/nucleoside-diphosphate kinase: AK9.

Reaction sequence 22 (genes listed for only part of it):
Step 1: Heparan sulfate <=> (GlcA)2 (GlcN)1 (GlcNAc)1 (LIdoA)1 (S)4. Heparan sulfate + H2O <=> Heparan sulfate + G13034 (R07811, EC 3.2.1.166, 3.2.1.-). Catalysed by heparanase: HPSE (707583); heparanase 2: HPSE2 (708795).
Step 2: (GlcA)2 (GlcN)1 (GlcNAc)1 (LIdoA)1 (S)4 <=> (GlcA)2 (GlcN)1 (GlcNAc)1 (LIdoA)1 (S)3. G13034 + H2O <=> G13035 + Sulfate (R07812, EC 3.1.6.13). Catalysed by iduronate 2-sulfatase: IDS (700892).
Step 3: (GlcA)2 (GlcN)1 (GlcNAc)1 (LIdoA)1 (S)3 <=> (GlcA)2 (GlcN)1 (GlcNAc)1 (S)3. G13035 + H2O <=> G13036 + L-Iduronic acid (R07813, EC 3.2.1.76). Catalysed by L-iduronidase: IDUA (106998222).
Step 4: (GlcA)2 (GlcN)1 (GlcNAc)1 (S)3 <=> (GlcA)2 (GlcN)1 (GlcNAc)1 (S)2. G13036 + H2O <=> G13037 + Sulfate (R07814, EC 3.10.1.1). Catalysed by N-sulfoglucosamine sulfohydrolase: SGSH (717977).
Step 5: (GlcA)2 (GlcN)1 (GlcNAc)1 (S)2 <=> (GlcA)2 (GlcNAc)2 (S)2. Acetyl-CoA + G13037 <=> CoA + G13038 (R07815, EC 2.3.1.78). Catalysed by heparan-alpha-glucosaminide N-acetyltransferase: HGSNAT (720331).
Step 6: (GlcA)2 (GlcNAc)2 (S)2 <=> (GlcA)2 (GlcNAc)1 (S)2. G13038 + H2O <=> G13039 + N-Acetyl-D-glucosamine (R07816, EC 3.2.1.50). Catalysed by alpha-N-acetylglucosaminidase: NAGLU (707186).
Step 7: (GlcA)2 (GlcNAc)1 (S)2 <=> (GlcA)2 (GlcNAc)1 (S)1. Reaction R07817. No gene is listed for this step.
Step 8: (GlcA)2 (GlcNAc)1 (S)1 <=> (GlcA)1 (GlcNAc)1 (S)1. G13040 + H2O <=> G09660 + D-Glucuronate (R07818, EC 3.2.1.31). Catalysed by beta-glucuronidase: 677692, GUSBA.
Step 9: (GlcA)1 (GlcNAc)1 (S)1 <=> (GlcA)1 (GlcNAc)1. G09660 + H2O <=> G02632 + Sulfate (R07819, EC 3.1.6.14). Catalysed by N-acetylglucosamine-6-sulfatase: GNS (717500).

Reaction sequence 23:
Step 1: (6Z,9Z,12Z,15Z,18Z,21Z)-Tetracosahexaenoyl-CoA => (2E,6Z,9Z,12Z,15Z,18Z,21Z)-Tetracosaheptaenoyl-CoA. (6Z,9Z,12Z,15Z,18Z,21Z)-Tetracosahexaenoyl-CoA + Oxygen <=> (2E,6Z,9Z,12Z,15Z,18Z,21Z)-Tetracosaheptaenoyl-CoA + Hydrogen peroxide (R07934, EC 1.3.3.6). Catalysed by acyl-CoA oxidase: ACOX1, ACOX3.

This pathway is Metabolic pathways - Macaca mulatta (rhesus monkey).
KEGG pathway mcc01100
